89152.0 (lanl/friendlyNets): Transport
Organism: Peptacetobacter hiranonis
90 reactions and 82 genes.
The model file names no subsystems; reactions are grouped by the subsystem or pathway that their identifiers have in BiGG, VMH, KEGG or MetaCyc, so a group may be only a fragment of its pathway.

1. L-methionine R-oxide transport via ABC system
   L-methionine R-oxide [extracellular space] + H2O [cytosol] + ATP [cytosol] → L-methionine R-oxide [cytosol] + ADP [cytosol] + Phosphate [cytosol] + H+ [cytosol]
   Genes: (recO [WP_244949425.1] or KGNDJEFE_RS08005 [WP_006439229.1]) and KGNDJEFE_RS08000 [WP_006439230.1]

2. Lead (Pb+2) ABC transporter
   Pb [cytosol] + H2O [cytosol] + ATP [cytosol] → Pb [extracellular space] + ADP [cytosol] + Phosphate [cytosol] + H+ [cytosol]
   Genes: KGNDJEFE_RS10550 [WP_040410613.1] or KGNDJEFE_RS05055 [WP_040410250.1] or KGNDJEFE_RS10940 [WP_006441110.1] or KGNDJEFE_RS11110 [WP_006441071.1]

3. salicin transport via PEP:Pyr PTS
   Phosphoenolpyruvate [cytosol] + Salicin [extracellular space] ⇌ Salicin-6P [cytosol] + Pyruvate [cytosol]
   Genes: ptsP [WP_040410386.1]

4. D-glucosamine transport via PEP:Pyr PTS
   GLUM [extracellular space] + Phosphoenolpyruvate [cytosol] ⇌ D-Glucosamine phosphate [cytosol] + Pyruvate [cytosol]
   Genes: ptsP [WP_040410386.1]

5. D-fructose transport via PEP:Pyr PTS
   D-Fructose [extracellular space] + Phosphoenolpyruvate [cytosol] ⇌ D-fructose-1-phosphate [cytosol] + Pyruvate [cytosol]
   Genes: KGNDJEFE_RS11455 [WP_006441146.1] or (ptsP [WP_040410386.1] and KGNDJEFE_RS11470 [WP_006441143.1]) or KGNDJEFE_RS01315 [WP_006441020.1] or KGNDJEFE_RS01280 [WP_006441013.1]

6. mannitol transport via PEP:Pyr PTS
   D-Mannitol [extracellular space] + Phosphoenolpyruvate [cytosol] ⇌ D-mannitol-1-phosphate [cytosol] + Pyruvate [cytosol]
   Genes: KGNDJEFE_RS06755 [WP_040410452.1] or (KGNDJEFE_RS06760 [WP_040410451.1] and KGNDJEFE_RS06760 [WP_040410451.1] and ptsP [WP_040410386.1])

7. maltose transport via PEP:Pyr PTS
   Maltose [extracellular space] + Phosphoenolpyruvate [cytosol] ⇌ maltose-6-phosphate [cytosol] + Pyruvate [cytosol]
   Genes: ptsP [WP_040410386.1]

8. sucrose transport via PEP:Pyr PTS
   Sucrose [extracellular space] + Phosphoenolpyruvate [cytosol] ⇌ 6-Phosphosucrose [cytosol] + Pyruvate [cytosol]
   Genes: ptsP [WP_040410386.1] or KGNDJEFE_RS04020 [WP_006439948.1] or KGNDJEFE_RS04020 [WP_006439948.1]

9. Galactitol transport via PEP:Pyr PTS
   Dulcose [extracellular space] + Phosphoenolpyruvate [cytosol] ⇌ Galactitol 1-phosphate [cytosol] + Pyruvate [cytosol]
   Genes: ptsP [WP_040410386.1] or gatB [WP_040410342.1] or KGNDJEFE_RS08675 [WP_006439093.1] or KGNDJEFE_RS02340 [WP_006439602.1] or KGNDJEFE_RS08670 [WP_006439094.1] or KGNDJEFE_RS02330 [WP_006439600.1] or KGNDJEFE_RS08680 [WP_006439092.1]

10. N-Acetyl-D-glucosamine transport via PEP:Pyr PTS
   N-Acetyl-D-glucosamine [extracellular space] + Phosphoenolpyruvate [cytosol] ⇌ Pyruvate [cytosol] + N-Acetyl-D-glucosamine 6-phosphate [cytosol]
   Genes: ptsP [WP_040410386.1]

11. arbutin transport via PEP:Pyr PTS
   Ursin [extracellular space] + Phosphoenolpyruvate [cytosol] ⇌ Arbutin-6P [cytosol] + Pyruvate [cytosol]
   Genes: ptsP [WP_040410386.1]

12. D-sorbitol transport via PEP:Pyr PTS (periplasm)
   Sorbitol [extracellular space] + Phosphoenolpyruvate [cytosol] ⇌ Sorbitol 6-phosphate [cytosol] + Pyruvate [cytosol]
   Genes: srlE [WP_006440858.1] or ptsP [WP_040410386.1] or KGNDJEFE_RS09350 [WP_006440859.1] or srlA [WP_006440857.1] or srlE [WP_006440858.1]

13. D-mannose transport via PEP:Pyr PTS
   D-Mannose [extracellular space] + Phosphoenolpyruvate [cytosol] ⇌ D-mannose-6-phosphate [cytosol] + Pyruvate [cytosol]
   Genes: ptsP [WP_040410386.1] or KGNDJEFE_RS01700 [WP_006438934.1] or KGNDJEFE_RS01695 [WP_040410166.1] or KGNDJEFE_RS01690 [WP_006438932.1] or KGNDJEFE_RS01690 [WP_006438932.1]

14. D-glucose transport via PEP:Pyr PTS
   D-Glucose [extracellular space] + Phosphoenolpyruvate [cytosol] ⇌ D-glucose-6-phosphate [cytosol] + Pyruvate [cytosol]
   Genes: KGNDJEFE_RS02325 [WP_006439599.1] or KGNDJEFE_RS03200 [WP_006439773.1] or ptsP [WP_040410386.1] or KGNDJEFE_RS03820 [WP_006439908.1]

15. trehalose transport via PEP:Pyr PTS
   TRHL [extracellular space] + Phosphoenolpyruvate [cytosol] ⇌ Trehalose 6-phosphate [cytosol] + Pyruvate [cytosol]
   Genes: ptsP [WP_040410386.1]

16. cellobiose transport via PEP:Pyr PTS
   CELB [extracellular space] + Phosphoenolpyruvate [cytosol] ⇌ cellobiose 6-phoshate [cytosol] + Pyruvate [cytosol]
   Genes: KGNDJEFE_RS03225 [WP_006439778.1] or KGNDJEFE_RS03220 [WP_040410362.1] or KGNDJEFE_RS03210 [WP_006439775.1] or KGNDJEFE_RS03230 [WP_148881786.1]

17. Cadmium-translocating P-type ATPase, EC 3.6.3.3, 3.6.3.46, 3.A.3.-.-
   Cd2+ [cytosol] + H2O [cytosol] + ATP [cytosol] → Cd2+ [extracellular space] + ADP [cytosol] + Phosphate [cytosol] + H+ [cytosol]
   Genes: KGNDJEFE_RS10550 [WP_040410613.1] or KGNDJEFE_RS05055 [WP_040410250.1] or KGNDJEFE_RS10940 [WP_006441110.1] or KGNDJEFE_RS11110 [WP_006441071.1]

18. Na+/glutamate symport
   L-Glutamate [extracellular space] + Na+ [extracellular space] ⇌ Na+ [cytosol] + L-Glutamate [cytosol]
   Genes: KGNDJEFE_RS04045 [WP_006439953.1] or KGNDJEFE_RS04040 [WP_006439952.1]

19. GLUt2
   L-Glutamate [extracellular space] + H+ [extracellular space] ⇌ L-Glutamate [cytosol] + H+ [cytosol]
   Genes: KGNDJEFE_RS04045 [WP_006439953.1] or KGNDJEFE_RS04040 [WP_006439952.1]

20. calcium transport in/out via proton antiporter, EC 2.A.19.-.-
   Ca2+ [cytosol] + H+ [extracellular space] ⇌ Ca2+ [extracellular space] + H+ [cytosol]
   Genes: KGNDJEFE_RS05775 [WP_006439571.1]

21. nonpolar-amino-acid-transporting ATPase, EC 3.6.3.22
   L-Leucine [extracellular space] + H2O [cytosol] + ATP [cytosol] → L-Leucine [cytosol] + ADP [cytosol] + Phosphate [cytosol] + H+ [cytosol]
   Genes: KGNDJEFE_RS03635 [WP_040410381.1]

22. chromate transport out via proton antiport, EC 2.A.51.-.-
   chromate [cytosol] + H+ [extracellular space] ⇌ chromate [extracellular space] + H+ [cytosol]
   Genes: KGNDJEFE_RS02675 [WP_006439669.1] or KGNDJEFE_RS02670 [WP_006439668.1]

23. hexanesulfonate transport via ABC system
   hexanesulfonate [extracellular space] + H2O [cytosol] + ATP [cytosol] → hexanesulfonate [cytosol] + ADP [cytosol] + Phosphate [cytosol] + H+ [cytosol]
   Genes: saoX [WP_006440686.1]

24. phosphate-transporting ATPase, EC 3.6.3.27, 3.A.1.7.-, 7.3.2.1
   Phosphate [extracellular space] + H2O [cytosol] + ATP [cytosol] → ADP [cytosol] + 2 Phosphate [cytosol] + H+ [cytosol]
   Genes: KGNDJEFE_RS02585 [WP_006439652.1] or pstB [WP_006439656.1] or KGNDJEFE_RS04830 [WP_006439380.1] or KGNDJEFE_RS01910 [WP_006438978.1] or KGNDJEFE_RS08345 [WP_040410209.1] or KGNDJEFE_RS09705 [WP_006440792.1] or pstA [WP_006439655.1] or WP_040410485.1

25. nonpolar-amino-acid-transporting ATPase, EC 3.6.3.22
   L-Methionine [extracellular space] + H2O [cytosol] + ATP [cytosol] → L-Methionine [cytosol] + ADP [cytosol] + Phosphate [cytosol] + H+ [cytosol]
   Genes: ((recO [WP_244949425.1] or KGNDJEFE_RS08005 [WP_006439229.1]) and KGNDJEFE_RS08000 [WP_006439230.1]) or KGNDJEFE_RS08010 [WP_006439228.1]

26. Transport of deoxycytidine, extracellular
   Deoxycytidine [extracellular space] + H+ [extracellular space] ⇌ H+ [cytosol] + Deoxycytidine [cytosol]
   Genes: KGNDJEFE_RS11235 [WP_148881853.1]

27. ethanesulfonate transport via ABC system
   ethanesulfonate [extracellular space] + H2O [cytosol] + ATP [cytosol] → ethanesulfonate [cytosol] + ADP [cytosol] + Phosphate [cytosol] + H+ [cytosol]
   Genes: saoX [WP_006440686.1]

28. ATP phosphohydrolase (taurine-importing), EC 3.6.3.36, 3.A.1.17.-
   Taurine [extracellular space] + H2O [cytosol] + ATP [cytosol] → Taurine [cytosol] + ADP [cytosol] + Phosphate [cytosol] + H+ [cytosol]
   Genes: saoX [WP_006440686.1]

29. spermidine transport via ABC system, EC 3.6.3.31
   Spermidine [extracellular space] + H2O [cytosol] + ATP [cytosol] → Spermidine [cytosol] + ADP [cytosol] + Phosphate [cytosol] + H+ [cytosol]
   Genes: WP_040410634.1 or KGNDJEFE_RS11605 [WP_006441118.1] or WP_006440775.1 or potA [WP_006440773.1] or KGNDJEFE_RS09805 [WP_006440776.1]

30. D-methionine transport via ABC system, EC 7.4.2.j
   D-Methionine [extracellular space] + H2O [cytosol] + ATP [cytosol] → D-Methionine [cytosol] + ADP [cytosol] + Phosphate [cytosol] + H+ [cytosol]
   Genes: (recO [WP_244949425.1] or KGNDJEFE_RS08005 [WP_006439229.1]) and KGNDJEFE_RS08000 [WP_006439230.1]

31. Aspartate-H+ symport
   L-Aspartate [extracellular space] + H+ [extracellular space] ⇌ L-Aspartate [cytosol] + H+ [cytosol]
   Genes: KGNDJEFE_RS04045 [WP_006439953.1] or KGNDJEFE_RS04040 [WP_006439952.1]

32. putrescine transport via ABC system, EC 3.6.3.31
   Putrescine [extracellular space] + H2O [cytosol] + ATP [cytosol] → Putrescine [cytosol] + ADP [cytosol] + Phosphate [cytosol] + H+ [cytosol]
   Genes: WP_040410634.1 or KGNDJEFE_RS11605 [WP_006441118.1] or WP_006440775.1 or potA [WP_006440773.1] or KGNDJEFE_RS09805 [WP_006440776.1]

33. riboflavin transport in via proton symport
   Riboflavin [extracellular space] + H+ [extracellular space] ⇌ H+ [cytosol] + Riboflavin [cytosol]
   Genes: KGNDJEFE_RS04430 [WP_006440031.1]

34. glycine transport in via sodium symport (periplasm)
   Glycine [extracellular space] + Na+ [extracellular space] ⇌ Glycine [cytosol] + Na+ [cytosol]
   Genes: KGNDJEFE_RS10935 [WP_006441111.1]

35. K(+)-importing ATPase, EC 3.6.3.10, 3.6.3.12, 7.2.2.d
   K+ [extracellular space] + H2O [cytosol] + ATP [cytosol] → K+ [cytosol] + ADP [cytosol] + Phosphate [cytosol] + H+ [cytosol]
   Genes: KGNDJEFE_RS06030 [WP_006440408.1] or kdpB [WP_006440412.1] or kdpA [WP_040410465.1] or kdpC [WP_006440413.1]

36. iron (II) transport via diffusion (extracellular to periplasm)
   Fe2+ [cytosol] ⇌ Fe2+ [extracellular space]
   Genes: feoB [WP_006440225.1] or feoB [WP_006440613.1]

37. Maltose-ABC transport, EC 3.6.3.18, 3.6.3.19, 3.A.1.1.-
   H2O [cytosol] + ATP [cytosol] + Maltose [extracellular space] → Maltose [cytosol] + ADP [cytosol] + Phosphate [cytosol] + H+ [cytosol]
   Genes: KGNDJEFE_RS11615 [WP_006441116.1]

38. Isethionate transport via ABC system
   Isethionate [extracellular space] + H2O [cytosol] + ATP [cytosol] → Isethionate [cytosol] + ADP [cytosol] + Phosphate [cytosol] + H+ [cytosol]
   Genes: saoX [WP_006440686.1]

39. butanesulfonate transport via ABC system
   butanesulfonate [extracellular space] + H2O [cytosol] + ATP [cytosol] → butanesulfonate [cytosol] + ADP [cytosol] + Phosphate [cytosol] + H+ [cytosol]
   Genes: saoX [WP_006440686.1]

40. L-tryptophan transport in via proton symport, EC 2.A.3.1.-
   L-Tryptophan [extracellular space] + H+ [extracellular space] ⇌ L-Tryptophan [cytosol] + H+ [cytosol]
   Genes: KGNDJEFE_RS08465 [WP_006439133.1]

41. formate transport in via proton symport
   Formate [extracellular space] + H+ [extracellular space] ⇌ Formate [cytosol] + H+ [cytosol]
   Genes: KGNDJEFE_RS11550 [WP_006441130.1]

42. Proton sodium antiport
   H+ [cytosol] + Na+ [extracellular space] ⇌ H+ [extracellular space] + Na+ [cytosol]
   Genes: KGNDJEFE_RS06735 [WP_006440260.1] or KGNDJEFE_RS09170 [WP_006440892.1] or KGNDJEFE_RS06735 [WP_006440260.1] or KGNDJEFE_RS09170 [WP_006440892.1] or KGNDJEFE_RS05650 [WP_006439548.1] or KGNDJEFE_RS05775 [WP_006439571.1]

43. L-methionine S-oxide transport via ABC system
   L-Methionine S-oxide [extracellular space] + H2O [cytosol] + ATP [cytosol] → ADP [cytosol] + Phosphate [cytosol] + H+ [cytosol] + L-Methionine S-oxide [cytosol]
   Genes: (recO [WP_244949425.1] or KGNDJEFE_RS08005 [WP_006439229.1]) and KGNDJEFE_RS08000 [WP_006439230.1]

44. Mercury (Hg+2) ABC transporter (periplasm)
   Hg2+ [cytosol] + H2O [cytosol] + ATP [cytosol] → Hg2+ [extracellular space] + ADP [cytosol] + Phosphate [cytosol] + H+ [cytosol]
   Genes: KGNDJEFE_RS10550 [WP_040410613.1] or KGNDJEFE_RS05055 [WP_040410250.1] or KGNDJEFE_RS10940 [WP_006441110.1] or KGNDJEFE_RS11110 [WP_006441071.1]

45. cysteate transport via ABC system
   L-Cysteate [extracellular space] + H2O [cytosol] + ATP [cytosol] → L-Cysteate [cytosol] + ADP [cytosol] + Phosphate [cytosol] + H+ [cytosol]
   Genes: saoX [WP_006440686.1]

46. phosphate transport in/out via three Na+ symporter, EC 2.A.58.-.-
   Phosphate [extracellular space] + 3 Na+ [extracellular space] ⇌ Phosphate [cytosol] + 3 Na+ [cytosol]
   Genes: KGNDJEFE_RS02500 [WP_040410347.1] or KGNDJEFE_RS05845 [WP_006440447.1]

47. MOPS transport via ABC system
   MOPS [extracellular space] + H2O [cytosol] + ATP [cytosol] → MOPS [cytosol] + ADP [cytosol] + Phosphate [cytosol] + H+ [cytosol]
   Genes: saoX [WP_006440686.1]

48. sulfoacetate transport via ABC system
   Sulfoacetate [extracellular space] + H2O [cytosol] + ATP [cytosol] → Sulfoacetate [cytosol] + ADP [cytosol] + Phosphate [cytosol] + H+ [cytosol]
   Genes: saoX [WP_006440686.1]

49. sulfate transport in via proton symport, EC 2.A.53.-.-
   Sulfate [extracellular space] + H+ [extracellular space] ⇌ Sulfate [cytosol] + H+ [cytosol]
   Genes: sulP [WP_040410263.1]

50. nonpolar-amino-acid-transporting ATPase, EC 3.6.3.22
   L-Isoleucine [extracellular space] + H2O [cytosol] + ATP [cytosol] → L-Isoleucine [cytosol] + ADP [cytosol] + Phosphate [cytosol] + H+ [cytosol]
   Genes: KGNDJEFE_RS03635 [WP_040410381.1]

51. Biotin ABC transporter
   BIOT [extracellular space] + H2O [cytosol] + ATP [cytosol] → ADP [cytosol] + Phosphate [cytosol] + H+ [cytosol] + BIOT [cytosol]
   Genes: KGNDJEFE_RS09150 [WP_006440896.1]

52. methanesulfonate transport via ABC system
   methanesulfonate [extracellular space] + H2O [cytosol] + ATP [cytosol] → methanesulfonate [cytosol] + ADP [cytosol] + Phosphate [cytosol] + H+ [cytosol]
   Genes: saoX [WP_006440686.1]

53. nonpolar-amino-acid-transporting ATPase, EC 3.6.3.22
   L-Valine [extracellular space] + H2O [cytosol] + ATP [cytosol] → L-Valine [cytosol] + ADP [cytosol] + Phosphate [cytosol] + H+ [cytosol]
   Genes: KGNDJEFE_RS03635 [WP_040410381.1]

54. Potassium uptake, EC 1.A.1.-.-
   K+ [extracellular space] ⇌ K+ [cytosol]
   Genes: KGNDJEFE_RS02135 [WP_006439023.1]

55. 2-Aminoethylphosphonate transport via ABC system
   Ciliatine [extracellular space] + H2O [cytosol] + ATP [cytosol] → ADP [cytosol] + Phosphate [cytosol] + H+ [cytosol] + Ciliatine [cytosol]
   Genes: KGNDJEFE_RS10465 [WP_006440639.1] or KGNDJEFE_RS10470 [WP_006440638.1]

56. Chloride/proton antiport
   2 Cl- [extracellular space] + H+ [cytosol] ⇌ 2 Cl- [cytosol] + H+ [extracellular space]
   Genes: KGNDJEFE_RS10170 [WP_148881849.1]

57. H2Ot5
   H2O [cytosol] → H2O [extracellular space]

58. ATP phosphohydrolase (ferric-ion-transporting), EC 3.6.3.30, 7.2.2.e
   fe3 [extracellular space] + H2O [cytosol] + ATP [cytosol] → fe3 [cytosol] + ADP [cytosol] + Phosphate [cytosol] + H+ [cytosol]

59. O2 transport via diffusion
   O2 [extracellular space] ⇌ O2 [cytosol]

60. CO2 transporter via diffusion
   CO2 [extracellular space] ⇌ CO2 [cytosol]

61. ADNt2r
   H+ [extracellular space] + Adenosine [extracellular space] → H+ [cytosol] + Adenosine [cytosol]

62. Glycogen transport via proton symport
   H+ [extracellular space] + Glycogen [extracellular space] → Glycogen [cytosol] + H+ [cytosol]

63. GTP transport via diffusion (extracellular to periplasm)
   GTP [extracellular space] → GTP [cytosol]

64. Transport of 7,8-diaminononanoate, extracellular
   7-8-Diaminononanoate [cytosol] + H+ [cytosol] → H+ [extracellular space] + 7-8-Diaminononanoate [extracellular space]

65. Transport of deoxyadenosine, extracellular
   H+ [extracellular space] + Deoxyadenosine [extracellular space] → H+ [cytosol] + Deoxyadenosine [cytosol]

66. Dephospho-CoA transporter
   2 H+ [extracellular space] + Dephospho-CoA [extracellular space] → 2 H+ [cytosol] + Dephospho-CoA [cytosol]

67. dTTP reversible uniport
   TTP [extracellular space] → TTP [cytosol]

68. ARGt2
   L-Arginine [extracellular space] + H+ [extracellular space] → L-Arginine [cytosol] + H+ [cytosol]

69. deoxyinosine transport in via proton symport (periplasm)
   H+ [extracellular space] + Deoxyinosine [extracellular space] → H+ [cytosol] + Deoxyinosine [cytosol]

70. Heme transport via ABC system
   H2O [cytosol] + ATP [cytosol] + Heme [extracellular space] → ADP [cytosol] + Phosphate [cytosol] + Heme [cytosol] + H+ [cytosol]

71. Thiamine transporter
   H+ [extracellular space] + Thiamin [extracellular space] → H+ [cytosol] + Thiamin [cytosol]

72. ZN2t4
   Zn2+ [extracellular space] + H+ [cytosol] + K+ [cytosol] → Zn2+ [cytosol] + H+ [extracellular space] + K+ [extracellular space]

73. manganese transport in via proton symport, EC 2.A.55.-.-
   Mn2+ [extracellular space] + H+ [extracellular space] → Mn2+ [cytosol] + H+ [cytosol]

74. Transport of 8-amino-7-oxononanoate, extracellular
   H+ [extracellular space] + 8-Amino-7-oxononanoate [extracellular space] → H+ [cytosol] + 8-Amino-7-oxononanoate [cytosol]

75. TYRt6, EC 2.A.3.1.-
   H+ [extracellular space] + L-Tyrosine [extracellular space] → H+ [cytosol] + L-Tyrosine [cytosol]

76. folate transport via proton simport
   H+ [extracellular space] + Folate [extracellular space] → H+ [cytosol] + Folate [cytosol]

77. oligopeptide-transporting ATPase, EC 3.6.3.23, 3.A.1.5.-
   H2O [cytosol] + ATP [cytosol] + Ala-His [extracellular space] → ADP [cytosol] + Phosphate [cytosol] + H+ [cytosol] + Ala-His [cytosol]

78. PHEt6, EC 2.A.3.1.-
   L-Phenylalanine [extracellular space] + H+ [extracellular space] → L-Phenylalanine [cytosol] + H+ [cytosol]

79. 1,2 diacylglycerol transport via flipping (periplasm to cytoplasm, n-C18:0)
   1,2-Diacyl-sn-glycerol dioctadecanoyl [extracellular space] → 1,2-Diacyl-sn-glycerol dioctadecanoyl [cytosol]

80. Reduced glutathione via ABC system (periplasm), EC 7.4.2.i
   H2O [cytosol] + ATP [cytosol] + GSH [extracellular space] → ADP [cytosol] + Phosphate [cytosol] + GSH [cytosol] + H+ [cytosol]

81. TRANS-RXNBWI-115525
   H+ [cytosol] + fe3 [extracellular space] → H+ [extracellular space] + fe3 [cytosol]

82. Copper transport via ABC system
   Cu2+ [extracellular space] + H2O [cytosol] + ATP [cytosol] → Cu2+ [cytosol] + ADP [cytosol] + Phosphate [cytosol] + H+ [cytosol]
   Genes: KGNDJEFE_RS10550 [WP_040410613.1] or KGNDJEFE_RS05055 [WP_040410250.1] or KGNDJEFE_RS10940 [WP_006441110.1] or KGNDJEFE_RS11110 [WP_006441071.1]

83. Copper-transporting ATPase, EC 3.6.3.-, 3.6.3.4, 3.A.3.-.-
   H2O [cytosol] + ATP [cytosol] + Cu2+ [cytosol] → ADP [cytosol] + Phosphate [cytosol] + Cu2+ [extracellular space] + H+ [cytosol]
   Genes: KGNDJEFE_RS10550 [WP_040410613.1] or KGNDJEFE_RS05055 [WP_040410250.1] or KGNDJEFE_RS10940 [WP_006441110.1] or KGNDJEFE_RS11110 [WP_006441071.1]

84. Cobalt-ABC transport
   Co2+ [extracellular space] + H2O [cytosol] + ATP [cytosol] → ADP [cytosol] + Phosphate [cytosol] + H+ [cytosol] + Co2+ [cytosol]
   Genes: KGNDJEFE_RS10895 [WP_006440549.1] or WP_050754681.1 or cbiQ [WP_006440551.1] or KGNDJEFE_RS10880 [WP_006440552.1]

85. cobalt (Co+2) transport via diffusion (extracellular to periplasm)
   Co2+ [cytosol] ⇌ Co2+ [extracellular space]
   Genes: KGNDJEFE_RS06060 [WP_040410463.1]

86. magnesium transport in/out via permease (no H+), EC 1.A.35.-.-
   Mg [cytosol] ⇌ Mg [extracellular space]
   Genes: KGNDJEFE_RS06060 [WP_040410463.1]

87. Mg2+-importing ATPase, EC 3.6.3.2, 7.2.2.m
   H2O [cytosol] + ATP [cytosol] + Mg [extracellular space] → ADP [cytosol] + Phosphate [cytosol] + H+ [cytosol] + Mg [cytosol]

88. magnesium (Mg+2) transport in/out via proton antiport (periplasm)
   2 H+ [cytosol] + Mg [extracellular space] → 2 H+ [extracellular space] + Mg [cytosol]

89. cytochrome-aa oxidase (2 protons translocated)
   cytochrome-aa-red [cytosol] + 0.5 O2 [cytosol] + 4 H+ [cytosol] → cytochrome-aa-ox [cytosol] + H2O [cytosol] + 2 H+ [extracellular space]

90. cytochrome-aa reductase (menaquinol: 2 protons)
   Menaquinol 8 [cytosol] + cytochrome-aa-ox [cytosol] → 2 H+ [extracellular space] + Menaquinone 8 [cytosol] + cytochrome-aa-red [cytosol]